One subsystem of Path2Models BMID000000141446, a genome-scale metabolic model of Yersinia pseudotuberculosis serotype O:1b (strain IP 31758): 43 reactions and 55 genes.
The model assigns no subsystems; reactions are grouped by the KEGG pathway of their KEGG reaction, so a group may be only a fragment of its pathway. Arrows are two-way because the pipeline did not curate directions.

- ATP + L-aspartate(1-) <-> 4-phosphonato-L-aspartic acid(2-) + ADP in the intracellular. ATP:L-aspartate 4-phosphotransferase (EC 2.7.2.4), encoded by YpsIP31758_0122 or YpsIP31758_0301 or YpsIP31758_3476 or MetaCyc_GH71_315_MONOMER. KEGG R00480.
- H(+) + 4-phosphonato-L-aspartic acid(2-) + NADPH <-> L-aspartate 4-semialdehyde + NADP(+) + phosphate in the intracellular. L-Aspartate-4-semialdehyde:NADP+ oxidoreductase (phosphorylating) (EC 1.2.1.11), encoded by YpsIP31758_4013 or MetaCyc_GH71_4118_MONOMER. KEGG R02291.
- H(+) + NADH(2-) + L-aspartate 4-semialdehyde <-> L-homoserine zwitterion + NAD(+) in the intracellular. L-Homoserine:NAD+ oxidoreductase (EC 1.1.1.3), encoded by YpsIP31758_0122 or YpsIP31758_3476. KEGG R01773.
- H(+) + L-aspartate 4-semialdehyde + NADPH <-> L-homoserine zwitterion + NADP(+) in the intracellular. L-homoserine:NADP+ oxidoreductase (EC 1.1.1.3), encoded by YpsIP31758_0122 or YpsIP31758_3476 or MetaCyc_GH71_125_MONOMER or MetaCyc_GH71_3562_MONOMER. KEGG R01775.
- CoA + O-succinyl-L-homoserinate(1-) <-> L-homoserine zwitterion + succinyl-CoA(5-) in the intracellular. Succinyl-CoA:L-homoserine O-succinyltransferase (EC 2.3.1.46), encoded by YpsIP31758_0292. KEGG R01777.
- H2O + 5-(methylsulfanyl)-2,3-dioxopentyl phosphate(2-) <-> S-methyl-5-thio-D-ribulose 1-phosphate(2-) in the intracellular. S-methyl-5-thio-D-ribulose-1-phosphate hydro-lyase (EC 4.2.1.109), encoded by YpsIP31758_3182 or MetaCyc_GH71_3262_MONOMER. KEGG R07392.
- S-methyl-5-thio-alpha-D-ribose 1-phosphate(2-) <-> S-methyl-5-thio-D-ribulose 1-phosphate(2-) in the intracellular. 5-Methylthio-5-deoxy-D-ribose-1-phosphate ketol-isomerase (EC 5.3.1.23), encoded by YpsIP31758_3179 or MetaCyc_GH71_3259_MONOMER. KEGG R04420.
- H(+) + S-methyl-5-thio-alpha-D-ribose 1-phosphate(2-) + ADP <-> ATP + 5-S-methyl-5-thio-alpha-D-ribofuranose in the intracellular. ATP:S5-methyl-5-thio-D-ribose 1-phosphotransferase (EC 2.7.1.100), encoded by YpsIP31758_3178 or MetaCyc_GH71_3258_MONOMER. KEGG R04143.
- adenine + 5-S-methyl-5-thio-alpha-D-ribofuranose <-> 5'-S-methyl-5'-thioadenosine + H2O in the intracellular. Methylthioadenosine methylthioribohydrolase (EC 3.2.2.16, 3.2.2.9), encoded by YpsIP31758_3325 or MetaCyc_GH71_3413_MONOMER. KEGG R01401.
- H(+) + spermidine(3+) + 5'-S-methyl-5'-thioadenosine <-> putrescine + S-adenosylmethioninaminium in the intracellular. S-adenosylmethioninamine:putrescine 3-aminopropyltransferase (EC 2.5.1.16), encoded by YpsIP31758_3354 or MetaCyc_GH71_3442_MONOMER. KEGG R01920.
- H(+) + S-adenosyl-L-methionine <-> CO(2) + S-adenosylmethioninaminium in the intracellular. S-adenosyl-L-methionine carboxy-lyase [(5-deoxy-5-adenosyl)(3-aminopropyl)methylsulfonium-forming] (EC 4.1.1.50), encoded by YpsIP31758_3355 or MetaCyc_GH71_3443_MONOMER. KEGG R00178.
- H(+) + 5'-S-methyl-5'-thioadenosine + spermine(4+) <-> spermidine(3+) + S-adenosylmethioninaminium in the intracellular. S-adenosylmethioninamine:spermidine 3-aminopropyltransferase (EC 2.5.1.16, 2.5.1.22), encoded by YpsIP31758_3354 or MetaCyc_GH71_3442_MONOMER. KEGG R02869.
- H2O + L-cystathionine dizwitterion <-> homocysteine zwitterion + NH4(+) + pyruvate in the intracellular. L-cystathionine L-homocysteine-lyase (deaminating; pyruvate-forming) (EC 4.4.1.8), encoded by YpsIP31758_0590 or YpsIP31758_1307 or YpsIP31758_1857 or YpsIP31758_3806 or MetaCyc_GH71_607_MONOMER or MetaCyc_GH71_3904_MONOMER. KEGG R01286.
- L-methionine zwitterion + (6S)-5,6,7,8-tetrahydrofolate <-> homocysteine zwitterion + 5-methyltetrahydrofolate(2-) in the intracellular. 5-Methyltetrahydrofolate:L-homocysteine S-methyltransferase (EC 2.1.1.13, 2.1.1.14), encoded by YpsIP31758_0298 or YpsIP31758_0264 or MetaCyc_GH71_312_MONOMER. KEGG R00946.
- homocysteine zwitterion + 5-methyltetrahydropteroyltri-L-glutamate(4-) <-> tetrahydropteroyltri-L-glutamate(4-) + L-methionine zwitterion in the intracellular. 5-Methyltetrahydropteroyltri-L-glutamate:L-homocysteine S-methyltransferase (EC 2.1.1.14), encoded by YpsIP31758_0264 or YpsIP31758_0298 or MetaCyc_GH71_274_MONOMER. KEGG R04405.
- 4-methylthio-2-oxobutanoate + L-glutamate <-> 2-oxoglutarate + L-methionine zwitterion in the intracellular. R07396 (EC 2.6.1.2, 2.6.1.42, 2.6.1.5, 2.6.1.57, 2.6.1.6, 2.6.1.73), encoded by YpsIP31758_3763. KEGG R07396.
- 2-oxoglutarate + L-cysteate(1-) <-> 3-sulfonatopyruvate(2-) + L-glutamate in the intracellular. L-cysteate:2-oxoglutarate aminotransferase (EC 2.6.1.1), encoded by YpsIP31758_2560 or MetaCyc_GH71_554_MONOMER. KEGG R02433.
- 2-oxoglutarate + 3-sulfino-L-alanine <-> 3-sulfinyl-pyruvate + L-glutamate in the intracellular. 3-sulfino-L-alanine:2-oxoglutarate aminotransferase (EC 2.6.1.-, 2.6.1.1), encoded by YpsIP31758_2560. KEGG R02619.
- 2-oxoglutarate + L-cysteine zwitterion <-> 3-mercaptopyruvate + L-glutamate in the intracellular. L-Cysteine:2-oxoglutarate aminotransferase (EC 2.6.1.1, 2.6.1.3), encoded by YpsIP31758_2560. KEGG R00895.
- pyruvate + trioxidosulfanidosulfate(1-) <-> 3-mercaptopyruvate + HSO(3)(-) in the intracellular. 3-Mercaptopyruvate:cyanide sulfurtransferase (EC 2.8.1.2), encoded by YpsIP31758_2787. KEGG R03105.
- 2-oxoglutarate + L-cysteine zwitterion <-> 3-mercaptopyruvate + glutamate(1-) in the intracellular. L-cysteine:2-oxoglutarate aminotransferase (EC 2.6.1.1), encoded by YpsIP31758_2560. KEGG R00896.
- H(+) + thioredoxin + trioxidosulfanidosulfate(1-) + O-acetyl-L-homoserine zwitterion <-> homocysteine zwitterion + thioredoxin disulfide + acetate + HSO(3)(-) in the intracellular. O-acetyl-L-homoserine acetate-lyase (L-homocysteine forming) (EC 2.5.1.49), encoded by YpsIP31758_0121. KEGG R02026.
- acetate + L-cysteine zwitterion <-> O-acetyl-L-serine zwitterion + hydrogen sulfide in the intracellular. O3-acetyl-L-serine:hydrogen-sulfide 2-amino-2-carboxyethyltransferase (EC 2.5.1.47, 2.5.1.49, 2.5.1.65, 4.2.99.8), encoded by YpsIP31758_1303 or YpsIP31758_1318 or YpsIP31758_3082 or YpsIP31758_4087 or MetaCyc_GH71_1336_MONOMER or MetaCyc_GH71_1351_MONOMER. KEGG R00897.
- CoA + O-acetyl-L-serine zwitterion <-> acetyl-CoA(4-) + L-serine in the intracellular. acetyl-CoA:L-serine O-acetyltransferase (EC 2.3.1.30), encoded by YpsIP31758_0080 or MetaCyc_GH71_83_MONOMER. KEGG R00586.
- 2-aminoacrylic acid + H2O <-> L-serine in the intracellular. L-Serine hydro-lyase (EC 4.3.1.17), encoded by YpsIP31758_2355. KEGG R00590.
- H(+) + S-sulfo-L-cysteine + acetate <-> trioxidosulfanidosulfate(1-) + O-acetyl-L-serine zwitterion in the intracellular. O3-Acetyl-L-serine acetate-lyase (adding hydrogen sulfide) (EC 2.5.1.47, 2.5.1.48), encoded by YpsIP31758_1303 or MetaCyc_GH71_1336_MONOMER or MetaCyc_GH71_1351_MONOMER. KEGG R03132.
- O-succinyl-L-homoserinate(1-) + hydrogen sulfide <-> homocysteine zwitterion + succinate(2-) in the intracellular. O4-succinyl-L-homoserine:hydrogen sulfide S-(3-amino-3-carboxypropyl)transferase (EC 2.5.1.-, 2.5.1.48, 4.2.99.9), encoded by YpsIP31758_0121. KEGG R01288.
- homocysteine zwitterion + (S)-4,5-dihydroxypentane-2,3-dione <-> S-(5-deoxy-D-ribos-5-yl)-L-homocysteine zwitterion in the intracellular. S-(5-deoxy-D-ribos-5-yl)-L-homocysteine homocysteine-lyase [(4S)-4,5-dihydroxypentan-2,3-dione-forming] (EC 4.4.1.21), encoded by YpsIP31758_3233 or MetaCyc_GH71_3315_MONOMER. KEGG R01291.
- adenine + S-(5-deoxy-D-ribos-5-yl)-L-homocysteine zwitterion <-> S-adenosyl-L-homocysteine + H2O in the intracellular. S-Adenosyl-L-homocysteine homocysteinylribohydrolase (EC 3.2.2.9), encoded by YpsIP31758_3325 or MetaCyc_GH71_3413_MONOMER. KEGG R00194.
- H(+) + S-adenosyl-L-homocysteine + L-methionine zwitterion <-> homocysteine zwitterion + S-adenosyl-L-methionine in the intracellular. S-Adenosyl-L-methionine:L-homocysteine S-methyltransferase (EC 2.1.1.-, 2.1.1.10), encoded by YpsIP31758_0264 or YpsIP31758_0298. KEGG R00650.
- H2O + ATP + L-methionine zwitterion <-> diphosphate(3-) + S-adenosyl-L-methionine + phosphate in the intracellular. ATP:L-methionine S-adenosyltransferase (EC 2.5.1.6), encoded by YpsIP31758_0841 or MetaCyc_GH71_859_MONOMER. KEGG R00177.
- homocysteine zwitterion + betaine <-> N,N-dimethylglycine zwitterion + L-methionine zwitterion in the intracellular. Trimethylaminoacetate:L-homosysteine S-methyltransferase (EC 2.1.1.5), encoded by YpsIP31758_0264 or YpsIP31758_0298. KEGG R02821.
- H2O + dioxygen + L-methionine zwitterion <-> NH4(+) + hydrogen peroxide + 4-methylthio-2-oxobutanoate in the intracellular. L-Methionine:oxygen oxidoreductase (deaminating) (EC 1.4.3.2), encoded by YpsIP31758_3763. KEGG R00648.
- H(+) + 4-methylthio-2-oxobutanoate + formate <-> dioxygen + 1,2-dihydroxy-3-keto-5-methylthiopentene in the intracellular. 1,2-dihydroxy-5-(methylthio)pent-1-en-3-one:oxygen oxidoreductase (formate-forming) (EC 1.13.11.54), encoded by YpsIP31758_3180. KEGG R07364.
- H(+) + dioxygen + 1,2-dihydroxy-3-keto-5-methylthiopentene <-> H(+) + 3-(methylthio)propionate + carbon monoxide(1+) + formate in the intracellular. 1,2-dihydroxy-5-(methylthio)pent-1-en-3-one:oxygen oxidoreductase (formate- and CO-forming) (EC 1.13.11.53), encoded by YpsIP31758_3180. KEGG R07363.
- H2O + 5-(methylsulfanyl)-2,3-dioxopentyl phosphate(2-) <-> H(+) + 1,2-dihydroxy-3-keto-5-methylthiopentene + phosphate in the intracellular. 2-hydroxy-5-(methylthio)-3-oxopent-1-enyl phosphate phosphohydrolase (EC 3.1.3.77, 3.1.3.87), encoded by YpsIP31758_3181 or MetaCyc_GH71_3261_MONOMER. KEGG R07394, R07395.
- H2O + L-cystine zwitterion <-> NH4(+) + pyruvate + 3-disulfanyl-L-alanine zwitterion in the intracellular. L-Cystine L-Cysteine-lyase (deaminating) (EC 4.4.1.1, 4.4.1.8), encoded by YpsIP31758_0590 or YpsIP31758_1307 or YpsIP31758_1857 or YpsIP31758_3806. KEGG R02408.
- H2O + D-cysteine zwitterion <-> H(+) + NH4(+) + pyruvate + hydrogen sulfide in the intracellular. D-cysteine sulfide-lyase (deaminating; pyruvate-forming) (EC 4.4.1.15), encoded by YpsIP31758_2275 or MetaCyc_GH71_2328_MONOMER. KEGG R01874.
- H2O + L-cysteine zwitterion <-> H(+) + NH4(+) + pyruvate + hydrogen sulfide in the intracellular. L-Cysteine hydrogen-sulfide-lyase (deaminating; pyruvate-forming) (EC 4.1.99.1, 4.4.1.1, 4.4.1.8), encoded by YpsIP31758_0590 or YpsIP31758_1307 or YpsIP31758_1857 or YpsIP31758_3806. KEGG R00782.
- O-acetyl-L-homoserine zwitterion + hydrogen sulfide <-> homocysteine zwitterion + acetate in the intracellular. O-acetyl-L-homoserine:hydrogen sulfide S-(3-amino-3-carboxypropyl)transferase (EC 2.5.1.49, 4.2.99.10, 4.2.99.8), encoded by YpsIP31758_0121. KEGG R01287.
- H(+) + acetate + L-cystathionine dizwitterion <-> L-cysteine zwitterion + O-acetyl-L-homoserine zwitterion in the intracellular. O-Acetyl-L-homoserine succinate-lyase (adding cysteine) (EC 2.5.1.48, 2.5.1.49, 4.2.99.9), encoded by YpsIP31758_0121. KEGG R03217.
- H(+) + succinate(2-) + L-cystathionine dizwitterion <-> L-cysteine zwitterion + O-succinyl-L-homoserinate(1-) in the intracellular. O-Succinyl-L-homoserine succinate-lyase (adding cysteine) (EC 2.5.1.48, 4.2.99.9), encoded by YpsIP31758_0121 or MetaCyc_GH71_124_MONOMER. KEGG R03260.
- H(+) + H2O + O-succinyl-L-homoserinate(1-) <-> 2 H(+) + NH4(+) + 2-oxobutanoate + succinate(2-) in the intracellular. O-Succinyl-L-homoserine succinate-lyase (deaminating; 2-oxobutanoate-forming) (EC 2.5.1.48, 4.2.99.9), encoded by YpsIP31758_0121 or MetaCyc_GH71_124_MONOMER. KEGG R00999.

Subsystem: Cysteine and methionine metabolism